Starch and sucrose metabolism in Enterobacter cancerogenus ATCC 35316
Subsystem of AGORA 1.03 Enterobacter cancerogenus ATCC 35316, a genome-scale metabolic model of Enterobacter cancerogenus ATCC 35316. It holds 23 reactions and 19 genes.

1. Amylomaltase (maltotriose) (AMALT1), EC 2.4.1.25
   Maltose + maltotriose -> D-glucose + Maltotetraose  (cytosol)
   Genes: 500639.8.peg.3040

2. beta-glucosidase (methyl-alpha-D-glucoside) (MADGBG)
   H2O + alpha-Methyl-D-glucoside <-> D-glucose + methanol  (cytosol)
   Genes: 500639.8.peg.2601 or 500639.8.peg.3421

3. beta-glucosidase (MBDGBG)
   H2O + beta-Methylglucoside <-> D-glucose + methanol  (cytosol)
   Genes: 500639.8.peg.2601 or 500639.8.peg.3421

4. Maltose phosphorylase (MLTP4)
   Maltose + phosphate <-> beta D-Glucose 1-phosphate + D-glucose  (cytosol)
   Genes: 500639.8.peg.1491

5. alpha,alpha-Trehalose:orthophosphate beta-D-glucosyltransferase (TREGLUDR2)
   phosphate + Trehalose <-> beta D-Glucose 1-phosphate + D-glucose  (cytosol)
   Genes: 500639.8.peg.1491

6. Amylomaltase (maltotetraose) (AMALT2), EC 2.4.1.25
   Maltose + Maltotetraose -> D-glucose + maltopentaose  (cytosol)
   Genes: 500639.8.peg.3040

7. Amylomaltase (maltopentaose) (AMALT3), EC 2.4.1.25
   Maltose + maltopentaose -> D-glucose + Maltohexaose  (cytosol)
   Genes: 500639.8.peg.3040

8. Amylomaltase (maltohexaose) (AMALT4), EC 2.4.1.25
   Maltose + Maltohexaose -> D-glucose + maltoheptaose  (cytosol)
   Genes: 500639.8.peg.3040

9. Maltodextrin phosphorylase (maltoheptaose) (MLTP3), EC 2.4.1.1
   maltoheptaose + phosphate <-> D-Glucose 1-phosphate + Maltohexaose  (cytosol)
   Genes: 500639.8.peg.3041

10. Glycogen phosphorylase (GLCP3)
   Glycogen + H+ + phosphate <-> D-Glucose 1-phosphate + glycogen(n-1)  (cytosol)
   Genes: 500639.8.peg.3041 or 500639.8.peg.3047

11. Maltodextrin phosphorylase (maltopentaose) (MLTP1), EC 2.4.1.1
   maltopentaose + phosphate <-> D-Glucose 1-phosphate + Maltotetraose  (cytosol)
   Genes: 500639.8.peg.3041

12. Maltodextrin phosphorylase (maltohexaose) (MLTP2), EC 2.4.1.1
   Maltohexaose + phosphate <-> D-Glucose 1-phosphate + maltopentaose  (cytosol)
   Genes: 500639.8.peg.3041

13. Glycogen synthase ADPGlc (GLCS3)
   ADP alpha-D-glucoside(2-) + glycogen(n-1) <-> ADP + Glycogen  (cytosol)
   Genes: 500639.8.peg.3048

14. 1,4-beta-D-Glucan glucohydrolase (BGLA), EC 3.2.1.21, 3.2.1.74
   cellobiose + H2O -> 2 D-glucose  (cytosol)
   Genes: 500639.8.peg.2601 or 500639.8.peg.3421

15. 1,4-beta-D-Glucan glucohydrolase, reversible (BGLAr)
   cellobiose + H2O <-> 2 beta D-glucose  (cytosol)
   Genes: 500639.8.peg.2601 or 500639.8.peg.3 or 500639.8.peg.3421

16. Alpha-Glucosidase (MALT), EC 3.2.1.20
   H2O + Maltose -> 2 D-glucose  (cytosol)
   Genes: 500639.8.peg.2350 or 500639.8.peg.2861

17. maltose-6-phosphate hydrolase (MALT6PH)
   H2O + Maltose 6-phosphate -> D-Glucose 6-phosphate + D-glucose  (cytosol)
   Genes: 500639.8.peg.269

18. alpha,alpha-trehalose-phosphate synthase (UDP-forming) (TRE6PS), EC 2.4.1.15
   D-Glucose 6-phosphate + UDPglucose -> H+ + alpha,alpha-Trehalose 6-phosphate + UDP  (cytosol)
   Genes: 500639.8.peg.1778

19. trehalose-6-phosphate hydrolase (TRE6PH), EC 3.2.1.122, 3.2.1.93
   H2O + alpha,alpha-Trehalose 6-phosphate -> D-Glucose 6-phosphate + D-glucose  (cytosol)
   Genes: 500639.8.peg.4021 or 500639.8.peg.4192

20. trehalose-phosphatase (TRE6PP), EC 3.1.3.12
   H2O + alpha,alpha-Trehalose 6-phosphate -> phosphate + Trehalose  (cytosol)
   Genes: 500639.8.peg.1779

21. Alpha, Alpha-Trehalase (TREH), EC 3.2.1.28
   H2O + Trehalose -> 2 D-glucose  (cytosol)
   Genes: 500639.8.peg.1663 or 500639.8.peg.3120

22. maltose O-acetyltransferase (MALTATr), EC 2.3.1.79
   Acetyl-CoA + Maltose <-> Acetyl-maltose + CoA  (cytosol)
   Genes: 500639.8.peg.2937

23. UDPglucose Pyrophosphohydrolase (UDPGP), EC 3.6.1.45, 3.6.1.8, 3.6.1.9
   H2O + UDPglucose -> D-Glucose 1-phosphate + 2 H+ + UMP  (cytosol)
   Genes: 500639.8.peg.2957